inosine-5'-phosphate biosynthesis I in an organism or community that the file does not name
Subsystem of filtered-Reactions.tbl (DriesClose/Validation-PaRMMoSaHN), a genome-scale metabolic model of an organism or community that the file does not name. It holds 5 reactions and 2 genes.

1. N6-(1,2-dicarboxyethyl)AMP AMP-lyase (fumarate-forming), EC 4.3.2.2
   Adenylosuccinate ⇌ AMP + Fumarate  (cytosol)
   KEGG R01083; MetaNetX MNXR95493

2. 1-(5'-Phosphoribosyl)-5-amino-4-(N-succinocarboxamide)-imidazole AMP-lyase, EC 4.3.2.2
   SAICAR ⇌ H+ + Fumarate + AICAR  (cytosol)
   MetaNetX MNXR95494

3. 10-Formyltetrahydrofolate:5'-phosphoribosyl-5-amino-4-imidazolecarboxamide formyltransferase, EC 2.1.2.3
   10-Formyltetrahydrofolate + AICAR ⇌ Tetrahydrofolate + FAICAR  (cytosol)
   Genes: EGBHEG_18820
   KEGG R04560; MetaNetX MNXR95639

4. IMP 1,2-hydrolase (decyclizing), EC 3.5.4.10
   H2O + IMP ⇌ FAICAR  (cytosol)
   Genes: EGBHEG_18820
   KEGG R01127; MetaNetX MNXR100783

5. 1-(5-Phosphoribosyl)-5-amino-4-carboxyimidazole:L-aspartate ligase (ADP-forming), EC 6.3.2.6
   ATP + L-Aspartate + 5'-Phosphoribosyl-4-carboxy-5-aminoimidazole → Phosphate + H+ + ADP + SAICAR  (cytosol)
   Genes: EGBHEG_18800
   MetaNetX MNXR103158